A KEGG organism pathway
Organism: Klebsiella pneumoniae 34618 (Prokaryotes > Bacteria > Enterobacteria > Klebsiella)
Genes are placed on KEGG's reference pathway by orthology. The organism may not use every step.

Interactions and regulation (reference wiring, genes placed by orthology):
- Key: -> activation, -| inhibition, => induced expression, =| repressed expression, --- binding, -+- dissociation, ..> indirect effect, -/- lost interaction, ... state change.
- C18G peptide -> LI86_16420 [phoQ]
- LI86_16420 [phoQ] -> LI86_08475 [phoP]/LI86_16415 [phoP]
- LI86_08475 [phoP]/LI86_16415 [phoP] => LI86_18820 [pagP]; LI86_01370 [arnB]; LI86_01375 [arnC]; LI86_01380 [arnA]; LI86_01385 [arnD]; arnT; LI86_01395 [arnE]; LI86_01400 [arnF]; LI86_09010 [pmrD]
- LI86_09010 [pmrD] -> LI86_18055 [basR]
- LI86_18055 [basR] => LI86_01370 [arnB]; LI86_01375 [arnC]; LI86_01380 [arnA]; LI86_01385 [arnD]; arnT; LI86_01395 [arnE]; LI86_01400 [arnF]; LI86_18050 [eptA]
- LI86_18060 [basS] -> LI86_18055 [basR]
- LI86_15130 [sapA] --- LI86_15135 [sapB]
- LI86_15520 [sapD] --- LI86_15135 [sapB]
- LI86_15525 [sapF] --- LI86_15515 [sapC]
- LI86_21655 [cutF] -> cpxA
- cpxA -> LI86_26190 [cpxR]
- LI86_26190 [cpxR] => amiC/LI86_07145 [amiABC]/LI86_24310 [amiABC]; LI86_16505 [ldtA_B_C_E]; LI86_21805 [degP]; LI86_26455 [dsbA]/LI86_16825 [dsbA]; LI86_01885 [PPIA]; LI86_13425 [marA]
- LI86_13425 [marA] => LI86_00345 [acrA]/LI86_20375 [acrA]; LI86_00340 [acrB]/LI86_20380 [acrB]/LI86_19300 [acrB]; LI86_03540 [tolC]
- LI86_00345 [acrA]/LI86_20375 [acrA] --- LI86_00340 [acrB]/LI86_20380 [acrB]/LI86_19300 [acrB]
- the complex of LI86_00345 [acrA]/LI86_20375 [acrA] + LI86_00340 [acrB]/LI86_20380 [acrB]/LI86_19300 [acrB] --- LI86_03540 [tolC]
- LI86_21715 [lpxA] -> KDO2-lipid A

Genes:
- LI86_16420: sensor protein PhoQ [K07637; EC 2.7.13.3]
- LI86_08475: chemotaxis protein CheY [K07660]
- LI86_16415: transcriptional regulator [K07660]
- LI86_01060: phosphoethanolamine transferase [K12975; EC 2.7.8.42]
- LI86_18820: lipid A palmitoyltransferase [K12973; EC 2.3.1.251]
- LI86_01370: UDP-4-amino-4-deoxy-L-arabinose-oxoglutarate aminotransferase [K07806; EC 2.6.1.87]
- LI86_01375: UDP phosphate 4-deoxy-4-formamido-L-arabinose transferase [K10012; EC 2.4.2.53]
- LI86_01380: UDP-4-amino-4-deoxy-L-arabinose formyltransferase [K10011; EC 2.1.2.13, 1.1.1.305]
- LI86_01385: 4-deoxy-4-formamido-L-arabinose-phospho-UDP deformylase [K13014; EC 3.5.1.-]
- arnT (LI86_01390): 4-amino-4-deoxy-L-arabinose transferase [K07264; EC 2.4.2.43]
- LI86_01395: 4-amino-4-deoxy-L-arabinose-phospho-UDP flippase [K12962]
- LI86_01400: 4-amino-4-deoxy-L-arabinose-phospho-UDP flippase [K12963]
- LI86_09010: histidine kinase [K19238]
- LI86_18060: sensor protein BasS/PmrB [K07643; EC 2.7.13.3]
- LI86_18055: transcriptional regulator [K07771]
- LI86_18050: hydrolase [K03760; EC 2.7.8.43]
- LI86_15130: peptide ABC transporter substrate-binding protein [K19226]
- LI86_15135: peptide ABC transporter permease [K19227]
- LI86_15515: peptide ABC transporter permease [K19228]
- LI86_15520: peptide ABC transporter ATP-binding protein [K19229]
- LI86_15525: peptide ABC transporter ATP-binding protein [K19230]
- LI86_21655: copper homeostasis protein [K06079]
- cpxA (LI86_26195): two-component sensor protein [K07640; EC 2.7.13.3]
- LI86_26190: transcriptional regulator [K07662]
- LI86_07145: N-acetylmuramoyl-l-alanine amidase I [K01448; EC 3.5.1.28]
- amiC (LI86_05010): N-acetylmuramoyl-L-alanine amidase [K01448; EC 3.5.1.28]
- LI86_24310: N-acetylmuramoyl-l-alanine amidase II [K01448; EC 3.5.1.28]
- LI86_16505: peptigoglycan-binding protein LysM [K19236]
- LI86_21805: serine endoprotease [K04771; EC 3.4.21.107]
- LI86_26455: protein disulfide isomerase [K03673; EC 1.8.4.15]
- LI86_16825: DSBA oxidoreductase [K03673; EC 1.8.4.15]
- LI86_01885: peptidylprolyl isomerase [K03767; EC 5.2.1.8]
- LI86_13425: transcriptional regulator [K13632]
- LI86_00345: acriflavine resistance protein E [K03585]
- LI86_20375: multidrug transporter [K03585]
- LI86_00340: multidrug transporter [K18138]
- LI86_20380: multidrug transporter [K18138]
- LI86_19300: multidrug RND transporter [K18138]
- LI86_03540: membrane protein [K12340]
- LI86_21715: UDP-N-acetylglucosamine acyltransferase [K00677; EC 2.3.1.129]

Name of this pathway: Cationic antimicrobial peptide (CAMP) resistance - Klebsiella pneumoniae 34618
KEGG pathway kpnu01503
Class: Human Diseases > Drug resistance: antimicrobial
